C2M11 (sirno/niche_expansion_data): Respiratory chain
Organism: an organism or community that the file does not name
3 reactions and 1 gene.
The model file names no subsystems; reactions are grouped by the subsystem or pathway that their identifiers have in BiGG, VMH, KEGG or MetaCyc, so a group may be only a fragment of its pathway.

- 2 H+ [cytosol] + 2 Ferricytochrome c-553 [cytosol] + Menaquinol 6 [cytosol] => 4 H+ [extracellular space] + Menaquinone 6 [cytosol] + 2 Ferrocytochrome c-553 [cytosol]. BC10 new, encoded by SEED_fig_6666666_304725_peg_2882.
- 5.98 H+ [cytosol] + O2 [cytosol] + 4 Ferrocytochrome c-553 [cytosol] => 1.99 H2O [cytosol] + 0.005 Superoxide anion [cytosol] + 2 H+ [extracellular space] + 4 Ferricytochrome c-553 [cytosol]. CYOO HP, encoded by SEED_fig_6666666_304725_peg_2882.
- D-Lactate + Menaquinone 6 => Pyruvate + Menaquinol 6 in the cytosol. LDH D1, no gene assigned.